YL58 (AGStecher/OMM12-Resource): NAD(P)/NADPH interconversion
Organism: Blautia producta
7 reactions and 1 gene.

- ATP + NAD => H+ + ADP + NADP in the cytosol. ATP:NAD+ 2'-phosphotransferase (EC 2.7.1.23), encoded by QQQ92512_1. KEGG R00104; MetaNetX MNXR101882.
- ATP + NADH => H+ + ADP + NADPH in the cytosol. ATP:NADH 2'-phosphotransferase (EC 2.7.1.86, 2.7.1.96), encoded by QQQ92512_1. KEGG R00105; MetaNetX MNXR106390.
- NAD + GTP => H+ + NADP + GDP in the cytosol. NAD kinase (GTP) (EC 2.7.1.23), encoded by QQQ92512_1.
- NAD + dATP => H+ + NADP + dADP in the cytosol. NAD kinase (dATP) (EC 2.7.1.23), encoded by QQQ92512_1.
- NAD + dGTP => H+ + NADP + dGDP in the cytosol. NAD kinase (dGTP) (EC 2.7.1.23), encoded by QQQ92512_1.
- NAD + dCTP => H+ + NADP + dCDP in the cytosol. NAD kinase (dCTP) (EC 2.7.1.23), encoded by QQQ92512_1.
- NAD + TTP => H+ + NADP + dTDP in the cytosol. NAD kinase (dTTP) (EC 2.7.1.23), encoded by QQQ92512_1.